Pathway: Biosynthesis of secondary metabolites - Corynebacterium diphtheriae NCTC 13129 (part 1 of 2)
KEGG pathway cdi01110
Organism: Corynebacterium diphtheriae NCTC 13129 (Prokaryotes > Bacteria > Actinomycetota > Corynebacterium)
Projected from a reference pathway through KEGG orthologs, so not all of it need apply to this organism.
Class: Pathway map

[Valine/isoleucine biosynthesis, pyruvate => valine / 2-oxobutanoate => isoleucine (module M00019, complete in this genome)]
Step 1: Pyruvate <=> (S)-2-Acetolactate. (S)-2-Acetolactate + CO2 <=> 2 Pyruvate (R00226, EC 2.2.1.6). Catalysed by acetolactate synthase I/II/III large subunit: ilvB (DIP1098); acetolactate synthase I/III small subunit: ilvH (DIP1099).
Step 2: (S)-2-Acetolactate <=> 3-Hydroxy-3-methyl-2-oxobutanoic acid (R05071, EC 1.1.1.86). Catalysed by ketol-acid reductoisomerase: ilvC (DIP1100).
Step 3: 3-Hydroxy-3-methyl-2-oxobutanoic acid <=> (R)-2,3-Dihydroxy-3-methylbutanoate. (R)-2,3-Dihydroxy-3-methylbutanoate + NADP+ <=> 3-Hydroxy-3-methyl-2-oxobutanoic acid + NADPH + H+ (R04440, EC 1.1.1.86). Catalysed by ketol-acid reductoisomerase: ilvC.
- Alternative to steps 2-3: (S)-2-Acetolactate => (R)-2,3-Dihydroxy-3-methylbutanoate. (R)-2,3-Dihydroxy-3-methylbutanoate + NADP+ <=> (S)-2-Acetolactate + NADPH + H+ (R04439, EC 1.1.1.86). Catalysed by ketol-acid reductoisomerase: ilvC.
Step 4: (R)-2,3-Dihydroxy-3-methylbutanoate <=> 3-Methyl-2-oxobutanoic acid. (R)-2,3-Dihydroxy-3-methylbutanoate <=> 3-Methyl-2-oxobutanoic acid + H2O (R04441, EC 4.2.1.9). Catalysed by dihydroxy-acid dehydratase: ilvD (DIP1096).
Step 5: 3-Methyl-2-oxobutanoic acid <=> L-Valine. L-Valine + 2-Oxoglutarate <=> 3-Methyl-2-oxobutanoic acid + L-Glutamate (R01214, EC 2.6.1.42). Catalysed by branched-chain amino acid aminotransferase: ilvE (DIP1636).
Step 6: New starting compound: 2-Oxobutanoate <=> (S)-2-Aceto-2-hydroxybutanoate. Pyruvate + 2-Oxobutanoate <=> (S)-2-Aceto-2-hydroxybutanoate + CO2 (R08648, EC 2.2.1.6). Catalysed by acetolactate synthase I/II/III large subunit: ilvB; acetolactate synthase I/III small subunit: ilvH.
Step 7: (S)-2-Aceto-2-hydroxybutanoate <=> (R)-3-Hydroxy-3-methyl-2-oxopentanoate (R05069, EC 1.1.1.86). Catalysed by ketol-acid reductoisomerase: ilvC.
Step 8: (R)-3-Hydroxy-3-methyl-2-oxopentanoate <=> (R)-2,3-Dihydroxy-3-methylpentanoate. (R)-2,3-Dihydroxy-3-methylpentanoate + NADP+ <=> (R)-3-Hydroxy-3-methyl-2-oxopentanoate + NADPH + H+ (R05068, EC 1.1.1.86). Catalysed by ketol-acid reductoisomerase: ilvC.
Step 9: (R)-2,3-Dihydroxy-3-methylpentanoate <=> (S)-3-Methyl-2-oxopentanoic acid. (R)-2,3-Dihydroxy-3-methylpentanoate <=> (S)-3-Methyl-2-oxopentanoic acid + H2O (R05070, EC 4.2.1.9). Catalysed by dihydroxy-acid dehydratase: ilvD.
Step 10: (S)-3-Methyl-2-oxopentanoic acid <=> L-Isoleucine. L-Isoleucine + 2-Oxoglutarate <=> (S)-3-Methyl-2-oxopentanoic acid + L-Glutamate (R02199, EC 2.6.1.42). Catalysed by branched-chain amino acid aminotransferase: ilvE.

[Histidine biosynthesis, PRPP => histidine (module M00026, complete in this genome)]
Step 1: 5-Phospho-alpha-D-ribose 1-diphosphate <=> 1-(5-Phospho-D-ribosyl)-ATP. 1-(5-Phospho-D-ribosyl)-ATP + Diphosphate <=> ATP + 5-Phospho-alpha-D-ribose 1-diphosphate (R01071, EC 2.4.2.17). Catalysed by ATP phosphoribosyltransferase: hisG (DIP1256).
Step 2: 1-(5-Phospho-D-ribosyl)-ATP <=> Phosphoribosyl-AMP. 1-(5-Phospho-D-ribosyl)-ATP + H2O <=> Phosphoribosyl-AMP + Diphosphate (R04035, EC 3.6.1.31). Catalysed by phosphoribosyl-ATP pyrophosphohydrolase: hisE (DIP1257).
Step 3: Phosphoribosyl-AMP <=> 5-(5-Phospho-D-ribosylaminoformimino)-1-(5-phosphoribosyl)-imidazole-4-carboxamide. Phosphoribosyl-AMP + H2O <=> 5-(5-Phospho-D-ribosylaminoformimino)-1-(5-phosphoribosyl)-imidazole-4-carboxamide (R04037, EC 3.5.4.19). Catalysed by phosphoribosyl-AMP cyclohydrolase: hisI (DIP1557).
Step 4: 5-(5-Phospho-D-ribosylaminoformimino)-1-(5-phosphoribosyl)-imidazole-4-carboxamide <=> N-(5'-Phospho-D-1'-ribulosylformimino)-5-amino-1-(5''-phospho-D-ribosyl)-4-imidazolecarboxamide (R04640, EC 5.3.1.16). Catalysed by phosphoribosyl isomerase A: hisA (DIP1560).
Step 5: N-(5'-Phospho-D-1'-ribulosylformimino)-5-amino-1-(5''-phospho-D-ribosyl)-4-imidazolecarboxamide <=> D-erythro-1-(Imidazol-4-yl)glycerol 3-phosphate. N-(5'-Phospho-D-1'-ribulosylformimino)-5-amino-1-(5''-phospho-D-ribosyl)-4-imidazolecarboxamide + L-Glutamine <=> D-erythro-1-(Imidazol-4-yl)glycerol 3-phosphate + 1-(5'-Phosphoribosyl)-5-amino-4-imidazolecarboxamide + L-Glutamate (R04558, EC 4.3.2.10). Catalysed by imidazole glycerol-phosphate synthase subunit HisF: hisF (DIP1558); imidazole glycerol-phosphate synthase subunit HisH: hisH (DIP1561).
Step 6: D-erythro-1-(Imidazol-4-yl)glycerol 3-phosphate <=> 3-(Imidazol-4-yl)-2-oxopropyl phosphate. D-erythro-1-(Imidazol-4-yl)glycerol 3-phosphate <=> 3-(Imidazol-4-yl)-2-oxopropyl phosphate + H2O (R03457, EC 4.2.1.19). Catalysed by imidazoleglycerol-phosphate dehydratase: hisB (DIP1564).
Step 7: 3-(Imidazol-4-yl)-2-oxopropyl phosphate <=> L-Histidinol phosphate. L-Histidinol phosphate + 2-Oxoglutarate <=> 3-(Imidazol-4-yl)-2-oxopropyl phosphate + L-Glutamate (R03243, EC 2.6.1.9). Catalysed by histidinol-phosphate aminotransferase: DIP0178, hisC (DIP1565), DIP1681.
Step 8: L-Histidinol phosphate <=> L-Histidinol. L-Histidinol phosphate + H2O <=> L-Histidinol + Orthophosphate (R03013, EC 3.1.3.15). Catalysed by histidinol-phosphatase: DIP0744.
Step 9: L-Histidinol <=> L-Histidinal. L-Histidinol + NAD+ <=> L-Histidinal + NADH + H+ (R03012, EC 1.1.1.23). Catalysed by histidinol dehydrogenase: hisD (DIP1566).
Step 10: L-Histidinal <=> L-Histidine. L-Histidinal + H2O + NAD+ <=> L-Histidine + NADH + H+ (R01163, EC 1.1.1.23). Catalysed by histidinol dehydrogenase: hisD.

[C5 isoprenoid biosynthesis, non-mevalonate pathway (module M00096, complete in this genome)]
Step 1: D-Glyceraldehyde 3-phosphate + Pyruvate <=> 1-Deoxy-D-xylulose 5-phosphate. Pyruvate + D-Glyceraldehyde 3-phosphate <=> 1-Deoxy-D-xylulose 5-phosphate + CO2 (R05636, EC 2.2.1.7). Catalysed by 1-deoxy-D-xylulose-5-phosphate synthase: dxs (DIP1397).
Step 2: 1-Deoxy-D-xylulose 5-phosphate <=> 2-C-Methyl-D-erythritol 4-phosphate. 2-C-Methyl-D-erythritol 4-phosphate + NADP+ <=> 1-Deoxy-D-xylulose 5-phosphate + NADPH + H+ (R05688, EC 1.1.1.267). Catalysed by 1-deoxy-D-xylulose-5-phosphate reductoisomerase: dxr (DIP1500).
Step 3: 2-C-Methyl-D-erythritol 4-phosphate <=> 4-(Cytidine 5'-diphospho)-2-C-methyl-D-erythritol. 2-C-Methyl-D-erythritol 4-phosphate + CTP <=> 4-(Cytidine 5'-diphospho)-2-C-methyl-D-erythritol + Diphosphate (R05633, EC 2.7.7.60). Catalysed by 2-C-methyl-D-erythritol 4-phosphate cytidylyltransferase: DIP1973.
Step 4: 4-(Cytidine 5'-diphospho)-2-C-methyl-D-erythritol <=> 2-Phospho-4-(cytidine 5'-diphospho)-2-C-methyl-D-erythritol. 4-(Cytidine 5'-diphospho)-2-C-methyl-D-erythritol + ATP <=> 2-Phospho-4-(cytidine 5'-diphospho)-2-C-methyl-D-erythritol + ADP (R05634, EC 2.7.1.148). Catalysed by 4-diphosphocytidyl-2-C-methyl-D-erythritol kinase: DIP0876.
Step 5: 2-Phospho-4-(cytidine 5'-diphospho)-2-C-methyl-D-erythritol <=> 2-C-Methyl-D-erythritol 2,4-cyclodiphosphate. 2-Phospho-4-(cytidine 5'-diphospho)-2-C-methyl-D-erythritol <=> 2-C-Methyl-D-erythritol 2,4-cyclodiphosphate + CMP (R05637, EC 4.6.1.12). Catalysed by 2-C-methyl-D-erythritol 2,4-cyclodiphosphate synthase: DIP1972.
Step 6: 2-C-Methyl-D-erythritol 2,4-cyclodiphosphate <=> 1-Hydroxy-2-methyl-2-butenyl 4-diphosphate. 2-C-Methyl-D-erythritol 2,4-cyclodiphosphate + 2 Reduced ferredoxin <=> 1-Hydroxy-2-methyl-2-butenyl 4-diphosphate + H2O + 2 Oxidized ferredoxin (R08689, EC 1.17.7.1). Catalysed by (E)-4-hydroxy-3-methylbut-2-enyl-diphosphate synthase: gcpE (DIP1498). Alternatively: 1-Hydroxy-2-methyl-2-butenyl 4-diphosphate + H2O + Oxidized flavodoxin <=> 2-C-Methyl-D-erythritol 2,4-cyclodiphosphate + Reduced flavodoxin (R10859, EC 1.17.7.3). Catalysed by (E)-4-hydroxy-3-methylbut-2-enyl-diphosphate synthase: gcpE.
Step 7: 1-Hydroxy-2-methyl-2-butenyl 4-diphosphate <=> Isopentenyl diphosphate. 1-Hydroxy-2-methyl-2-butenyl 4-diphosphate + 2 Reduced ferredoxin + 2 H+ <=> Isopentenyl diphosphate + 2 Oxidized ferredoxin + H2O (R05884, EC 1.17.7.4). Catalysed by 4-hydroxy-3-methylbut-2-en-1-yl diphosphate reductase: lytB (DIP0943).
Step 8: Isopentenyl diphosphate <=> Dimethylallyl diphosphate (R01123, EC 5.3.3.2). Catalysed by isopentenyl-diphosphate Delta-isomerase: idi (DIP1730).

[Shikimate pathway, phosphoenolpyruvate + erythrose-4P => chorismate (module M00022, complete in this genome)]
Step 1: Phosphoenolpyruvate + D-Erythrose 4-phosphate <=> 2-Dehydro-3-deoxy-D-arabino-heptonate 7-phosphate. Phosphoenolpyruvate + D-Erythrose 4-phosphate + H2O <=> 2-Dehydro-3-deoxy-D-arabino-heptonate 7-phosphate + Orthophosphate (R01826, EC 2.5.1.54). Catalysed by 3-deoxy-7-phosphoheptulonate synthase: aroH (DIP1616).
Step 2: 2-Dehydro-3-deoxy-D-arabino-heptonate 7-phosphate <=> 3-Dehydroquinate. 2-Dehydro-3-deoxy-D-arabino-heptonate 7-phosphate <=> 3-Dehydroquinate + Orthophosphate (R03083, EC 4.2.3.4). Catalysed by 3-dehydroquinate synthase: aroB (DIP1343).
Step 3: 3-Dehydroquinate <=> 3-Dehydroshikimate. 3-Dehydroquinate <=> 3-Dehydroshikimate + H2O (R03084, EC 4.2.1.10). Catalysed by 3-dehydroquinate dehydratase II: aroQ (DIP1342).
Step 4: 3-Dehydroshikimate <=> Shikimate. Shikimate + NADP+ <=> 3-Dehydroshikimate + NADPH + H+ (R02413, EC 1.1.1.25). Catalysed by shikimate dehydrogenase: DIP1006.
Step 5: Shikimate <=> Shikimate 3-phosphate. ATP + Shikimate <=> ADP + Shikimate 3-phosphate (R02412, EC 2.7.1.71). Catalysed by shikimate kinase: aroK (DIP1344).
Step 6: Shikimate 3-phosphate <=> 5-O-(1-Carboxyvinyl)-3-phosphoshikimate. Phosphoenolpyruvate + Shikimate 3-phosphate <=> Orthophosphate + 5-O-(1-Carboxyvinyl)-3-phosphoshikimate (R03460, EC 2.5.1.19). Catalysed by 3-phosphoshikimate 1-carboxyvinyltransferase: aroA (DIP0706).
Step 7: 5-O-(1-Carboxyvinyl)-3-phosphoshikimate <=> Chorismate. 5-O-(1-Carboxyvinyl)-3-phosphoshikimate <=> Chorismate + Orthophosphate (R01714, EC 4.2.3.5). Catalysed by chorismate synthase: aroC (DIP1345).

[Tryptophan biosynthesis, chorismate => tryptophan (module M00023, complete in this genome)]
Step 1: Chorismate <=> Anthranilate. Chorismate + Ammonia <=> Anthranilate + Pyruvate + H2O (R00985, EC 4.1.3.27). Catalysed by anthranilate synthase component I: trpE (DIP2352); anthranilate synthase component II: trpG (DIP2353). Alternatively: Chorismate + L-Glutamine <=> Anthranilate + Pyruvate + L-Glutamate (R00986, EC 4.1.3.27). Catalysed by anthranilate synthase component I: trpE; anthranilate synthase component II: trpG.
Step 2: Anthranilate <=> N-(5-Phospho-D-ribosyl)anthranilate. N-(5-Phospho-D-ribosyl)anthranilate + Diphosphate <=> Anthranilate + 5-Phospho-alpha-D-ribose 1-diphosphate (R01073, EC 2.4.2.18). Catalysed by anthranilate phosphoribosyltransferase: trpD (DIP2354).
Step 3: N-(5-Phospho-D-ribosyl)anthranilate <=> 1-(2-Carboxyphenylamino)-1-deoxy-D-ribulose 5-phosphate (R03509, EC 5.3.1.24). Catalysed by indole-3-glycerol phosphate synthase / phosphoribosylanthranilate isomerase: trpC1 (DIP2355); phosphoribosyl isomerase A: hisA.
Step 4: 1-(2-Carboxyphenylamino)-1-deoxy-D-ribulose 5-phosphate <=> Indoleglycerol phosphate. 1-(2-Carboxyphenylamino)-1-deoxy-D-ribulose 5-phosphate <=> Indoleglycerol phosphate + CO2 + H2O (R03508, EC 4.1.1.48). Catalysed by indole-3-glycerol phosphate synthase: trpC2 (DIP1555); indole-3-glycerol phosphate synthase / phosphoribosylanthranilate isomerase: trpC1.
Step 5: Indoleglycerol phosphate <=> L-Tryptophan. L-Serine + Indoleglycerol phosphate <=> L-Tryptophan + D-Glyceraldehyde 3-phosphate + H2O (R02722, EC 4.2.1.20). Catalysed by tryptophan synthase alpha chain: trpA (DIP2361); tryptophan synthase beta chain: trpB1 (DIP2351), trpB2 (DIP2360).

[Threonine biosynthesis, aspartate => homoserine => threonine (module M00018, complete in this genome)]
Step 1: L-Aspartate <=> 4-Phospho-L-aspartate. ATP + L-Aspartate <=> ADP + 4-Phospho-L-aspartate (R00480, EC 2.7.2.4). Catalysed by aspartate kinase: lysC (DIP0277).
Step 2: 4-Phospho-L-aspartate <=> L-Aspartate 4-semialdehyde. L-Aspartate 4-semialdehyde + Orthophosphate + NADP+ <=> 4-Phospho-L-aspartate + NADPH + H+ (R02291, EC 1.2.1.11). Catalysed by aspartate-semialdehyde dehydrogenase: asd (DIP0279).
Step 3: L-Aspartate 4-semialdehyde <=> L-Homoserine. L-Homoserine + NAD+ <=> L-Aspartate 4-semialdehyde + NADH + H+ (R01773, EC 1.1.1.3). Catalysed by homoserine dehydrogenase: thrA (DIP1036). Alternatively: L-Homoserine + NADP+ <=> L-Aspartate 4-semialdehyde + NADPH + H+ (R01775, EC 1.1.1.3). Catalysed by homoserine dehydrogenase: thrA.
Step 4: L-Homoserine <=> O-Phospho-L-homoserine. ATP + L-Homoserine <=> ADP + O-Phospho-L-homoserine (R01771, EC 2.7.1.39). Catalysed by homoserine kinase: thrB (DIP1037).
Step 5: O-Phospho-L-homoserine <=> L-Threonine. O-Phospho-L-homoserine + H2O <=> L-Threonine + Orthophosphate (R01466, EC 4.2.3.1). Catalysed by threonine synthase: thrC (DIP1666).

[Leucine biosynthesis, 2-oxoisovalerate => 2-oxoisocaproate (module M00432, complete in this genome)]
Step 1: 3-Methyl-2-oxobutanoic acid + Acetyl-CoA <=> alpha-Isopropylmalate. alpha-Isopropylmalate + CoA <=> Acetyl-CoA + 3-Methyl-2-oxobutanoic acid + H2O (R01213, EC 2.3.3.13). Catalysed by 2-isopropylmalate synthase: leuA (DIP0266).
Step 2: alpha-Isopropylmalate <=> (2R,3S)-3-Isopropylmalate. alpha-Isopropylmalate <=> 2-Isopropylmaleate + H2O (R03968, EC 4.2.1.33). Catalysed by 3-isopropylmalate/(R)-2-methylmalate dehydratase large subunit: leuC (DIP1127); 3-isopropylmalate/(R)-2-methylmalate dehydratase small subunit: leuD (DIP1128). Then: (2R,3S)-3-Isopropylmalate <=> 2-Isopropylmaleate + H2O (R04001, EC 4.2.1.33). Catalysed by 3-isopropylmalate/(R)-2-methylmalate dehydratase large subunit: leuC; 3-isopropylmalate/(R)-2-methylmalate dehydratase small subunit: leuD.
Step 3: (2R,3S)-3-Isopropylmalate => 4-Methyl-2-oxopentanoate. (2R,3S)-3-Isopropylmalate + NAD+ <=> (2S)-2-Isopropyl-3-oxosuccinate + NADH + H+ (R04426, EC 1.1.1.85). Catalysed by 3-isopropylmalate dehydrogenase: leuB (DIP1105). Then: 4-Methyl-2-oxopentanoate + CO2 <=> (2S)-2-Isopropyl-3-oxosuccinate (R01652). Non-enzymatic.

[dTDP-L-Rha biosynthesis, Glc-1P => dTDP-L-Rha (module M00793, complete in this genome)]
Step 1: D-Glucose 1-phosphate <=> dTDP-glucose. dTTP + D-Glucose 1-phosphate <=> Diphosphate + dTDP-glucose (R02328, EC 2.7.7.24). Catalysed by glucose-1-phosphate thymidylyltransferase: rfbA (DIP0360).
Step 2: dTDP-glucose <=> dTDP-4-oxo-6-deoxy-D-glucose. dTDP-glucose <=> dTDP-4-oxo-6-deoxy-D-glucose + H2O (R06513, EC 4.2.1.46). Catalysed by dTDP-glucose 4,6-dehydratase: rmlB (DIP0362).
Step 3: dTDP-4-oxo-6-deoxy-D-glucose <=> dTDP-4-dehydro-beta-L-rhamnose (R06514, EC 5.1.3.13). Catalysed by dTDP-4-dehydrorhamnose 3,5-epimerase/reductase: DIP0361.
Step 4: dTDP-4-dehydro-beta-L-rhamnose <=> dTDP-L-rhamnose. dTDP-L-rhamnose + NADP+ <=> dTDP-4-dehydro-beta-L-rhamnose + NADPH + H+ (R02777, EC 1.1.1.133). Catalysed by dTDP-4-dehydrorhamnose 3,5-epimerase/reductase: DIP0361.

[C10-C20 isoprenoid biosynthesis, bacteria (module M00364, complete in this genome)]
Step 1: Dimethylallyl diphosphate + Isopentenyl diphosphate <=> Geranyl diphosphate. Dimethylallyl diphosphate + Isopentenyl diphosphate <=> Diphosphate + Geranyl diphosphate (R01658, EC 2.5.1.1). Catalysed by geranylgeranyl diphosphate synthase, type I: DIP1612.
Step 2: Geranyl diphosphate + Isopentenyl diphosphate <=> trans,trans-Farnesyl diphosphate. Geranyl diphosphate + Isopentenyl diphosphate <=> Diphosphate + trans,trans-Farnesyl diphosphate (R02003, EC 2.5.1.10). Catalysed by geranylgeranyl diphosphate synthase, type I: DIP1612.
Step 3: trans,trans-Farnesyl diphosphate + Isopentenyl diphosphate <=> Geranylgeranyl diphosphate. trans,trans-Farnesyl diphosphate + Isopentenyl diphosphate <=> Diphosphate + Geranylgeranyl diphosphate (R02061, EC 2.5.1.29). Catalysed by geranylgeranyl diphosphate synthase, type I: DIP1612.

[Cysteine biosynthesis, serine => cysteine (module M00021, complete in this genome)]
Step 1: L-Serine <=> O-Acetyl-L-serine. L-Serine + Acetyl-CoA <=> O-Acetyl-L-serine + CoA (R00586, EC 2.3.1.30). Catalysed by serine O-acetyltransferase: cysE (DIP1891).
Step 2: O-Acetyl-L-serine + Hydrogen sulfide <=> L-Cysteine. O-Acetyl-L-serine + Hydrogen sulfide <=> L-Cysteine + Acetate (R00897, EC 2.5.1.47). Catalysed by cysteine synthase: DIP1890.

[Heme biosynthesis, plants and bacteria, glutamate => heme (module M00121, partly present)]
Step 1: L-Glutamate <=> L-Glutamyl-tRNA(Glu). tRNA(Glu) + L-Glutamate + ATP <=> L-Glutamyl-tRNA(Glu) + Diphosphate + AMP (R05578, EC 6.1.1.17). Catalysed by glutamyl-tRNA synthetase: DIP0252, gltX (DIP1115).
Step 2: L-Glutamyl-tRNA(Glu) <=> (S)-4-Amino-5-oxopentanoate. L-Glutamyl-tRNA(Glu) + NADPH + H+ <=> (S)-4-Amino-5-oxopentanoate + tRNA(Glu) + NADP+ (R04109, EC 1.2.1.70). Catalysed by glutamyl-tRNA reductase: DIP0400.
Step 3: (S)-4-Amino-5-oxopentanoate <=> 5-Aminolevulinate. 5-Aminolevulinate <=> (S)-4-Amino-5-oxopentanoate (R02272, EC 5.4.3.8). Catalysed by glutamate-1-semialdehyde 2,1-aminomutase: hemL (DIP0409).
Step 4: 5-Aminolevulinate <=> Porphobilinogen. 2 5-Aminolevulinate <=> Porphobilinogen + 2 H2O (R00036, EC 4.2.1.24). Catalysed by porphobilinogen synthase: hemB (DIP0403).
Step 5: Porphobilinogen <=> Hydroxymethylbilane. 4 Porphobilinogen + H2O <=> Hydroxymethylbilane + 4 Ammonia (R00084, EC 2.5.1.61). Catalysed by hydroxymethylbilane synthase: hemC (DIP0401).
Step 6: Hydroxymethylbilane <=> Uroporphyrinogen III. Hydroxymethylbilane <=> Uroporphyrinogen III + H2O (R03165, EC 4.2.1.75). Catalysed by uroporphyrinogen III methyltransferase / synthase: DIP0402.
Step 7: Uroporphyrinogen III <=> Coproporphyrinogen III. Uroporphyrinogen III <=> Coproporphyrinogen III + 4 CO2 (R03197, EC 4.1.1.37). Catalysed by uroporphyrinogen decarboxylase: hemE (DIP0407).
Step 8: Coproporphyrinogen III <=> Protoporphyrinogen IX. Reaction R03220 or R06895. No gene is listed for this step.
Step 9: Protoporphyrinogen IX <=> Protoporphyrin. Protoporphyrinogen IX + 3 Oxygen <=> Protoporphyrin + 3 Hydrogen peroxide (R03222, EC 1.3.3.4). Catalysed by protoporphyrinogen/coproporphyrinogen III oxidase: hemG (DIP0408).
Step 10: Protoporphyrin <=> Heme. Protoporphyrin + Fe2+ <=> Heme + 2 H+ (R00310, EC 4.98.1.1). Catalysed by protoporphyrin/coproporphyrin ferrochelatase: DIP1280.

[Riboflavin biosynthesis, plants and bacteria, GTP => riboflavin/FMN/FAD (module M00125, partly present)]
Step 1: GTP <=> 2,5-Diamino-6-(5-phospho-D-ribosylamino)pyrimidin-4(3H)-one. GTP + 4 H2O <=> Formate + 2,5-Diamino-6-(5-phospho-D-ribosylamino)pyrimidin-4(3H)-one + 2 Orthophosphate (R00425, EC 3.5.4.25). Catalysed by 3,4-dihydroxy 2-butanone 4-phosphate synthase / GTP cyclohydrolase II: ribA (DIP1317).
Step 2: 2,5-Diamino-6-(5-phospho-D-ribosylamino)pyrimidin-4(3H)-one <=> 5-Amino-6-(5'-phosphoribosylamino)uracil. 2,5-Diamino-6-(5-phospho-D-ribosylamino)pyrimidin-4(3H)-one + H2O <=> 5-Amino-6-(5'-phosphoribosylamino)uracil + Ammonia (R03459, EC 3.5.4.26). Catalysed by diaminohydroxyphosphoribosylaminopyrimidine deaminase / 5-amino-6-(5-phosphoribosylamino)uracil reductase: ribD (DIP1319).
Step 3: 5-Amino-6-(5'-phosphoribosylamino)uracil <=> 5-Amino-6-(5'-phospho-D-ribitylamino)uracil. 5-Amino-6-(5'-phospho-D-ribitylamino)uracil + NADP+ <=> 5-Amino-6-(5'-phosphoribosylamino)uracil + NADPH + H+ (R03458, EC 1.1.1.193). Catalysed by diaminohydroxyphosphoribosylaminopyrimidine deaminase / 5-amino-6-(5-phosphoribosylamino)uracil reductase: ribD.
Step 4: 5-Amino-6-(5'-phospho-D-ribitylamino)uracil <=> 5-Amino-6-(1-D-ribitylamino)uracil. Reaction R07280. No gene is listed for this step.
Step 5: New starting compound: D-Ribulose 5-phosphate <=> L-3,4-Dihydroxybutan-2-one 4-phosphate. D-Ribulose 5-phosphate <=> L-3,4-Dihydroxybutan-2-one 4-phosphate + Formate (R07281, EC 4.1.99.12). Catalysed by 3,4-dihydroxy 2-butanone 4-phosphate synthase / GTP cyclohydrolase II: ribA.
Step 6: 5-Amino-6-(1-D-ribitylamino)uracil + L-3,4-Dihydroxybutan-2-one 4-phosphate <=> 6,7-Dimethyl-8-(D-ribityl)lumazine. 5-Amino-6-(1-D-ribitylamino)uracil + L-3,4-Dihydroxybutan-2-one 4-phosphate <=> 6,7-Dimethyl-8-(D-ribityl)lumazine + 2 H2O + Orthophosphate (R04457, EC 2.5.1.78). Catalysed by 6,7-dimethyl-8-ribityllumazine synthase: ribH (DIP1316).
Step 7: 6,7-Dimethyl-8-(D-ribityl)lumazine <=> Riboflavin. 2 6,7-Dimethyl-8-(D-ribityl)lumazine <=> Riboflavin + 5-Amino-6-(1-D-ribitylamino)uracil (R00066, EC 2.5.1.9). Catalysed by riboflavin synthase: ribE (DIP1318).
Step 8: Riboflavin <=> FMN. ATP + Riboflavin <=> ADP + FMN (R00549, EC 2.7.1.26). Catalysed by riboflavin kinase / FMN adenylyltransferase: ribF (DIP1470).
Step 9: FMN <=> FAD. ATP + FMN <=> Diphosphate + FAD (R00161, EC 2.7.7.2). Catalysed by riboflavin kinase / FMN adenylyltransferase: ribF.

[Lysine biosynthesis, DAP aminotransferase pathway, aspartate => lysine (module M00527, partly present)]
Step 1: L-Aspartate <=> 4-Phospho-L-aspartate. Reaction R00480 (lysC), as in step 1 of module M00018.
Step 2: 4-Phospho-L-aspartate <=> L-Aspartate 4-semialdehyde. Reaction R02291 (asd), as in step 2 of module M00018.
Step 3: L-Aspartate 4-semialdehyde <=> (2S,4S)-4-Hydroxy-2,3,4,5-tetrahydrodipicolinate. L-Aspartate 4-semialdehyde + Pyruvate <=> (2S,4S)-4-Hydroxy-2,3,4,5-tetrahydrodipicolinate + H2O (R10147, EC 4.3.3.7). Catalysed by 4-hydroxy-tetrahydrodipicolinate synthase: DIP0511, dapA (DIP1464).
Step 4: (2S,4S)-4-Hydroxy-2,3,4,5-tetrahydrodipicolinate <=> 2,3,4,5-Tetrahydrodipicolinate. 2,3,4,5-Tetrahydrodipicolinate + NAD+ + H2O <=> (2S,4S)-4-Hydroxy-2,3,4,5-tetrahydrodipicolinate + NADH + H+ (R04198, EC 1.17.1.8). Catalysed by 4-hydroxy-tetrahydrodipicolinate reductase: dapB (DIP1466). Alternatively: 2,3,4,5-Tetrahydrodipicolinate + NADP+ + H2O <=> (2S,4S)-4-Hydroxy-2,3,4,5-tetrahydrodipicolinate + NADPH + H+ (R04199, EC 1.17.1.8). Catalysed by 4-hydroxy-tetrahydrodipicolinate reductase: dapB.
Step 5: 2,3,4,5-Tetrahydrodipicolinate <=> LL-2,6-Diaminoheptanedioate. Reaction R07613. No gene is listed for this step.
Step 6: LL-2,6-Diaminoheptanedioate <=> meso-2,6-Diaminoheptanedioate (R02735, EC 5.1.1.7). Catalysed by diaminopimelate epimerase: dapF (DIP1442).
Step 7: meso-2,6-Diaminoheptanedioate <=> L-Lysine. meso-2,6-Diaminoheptanedioate <=> L-Lysine + CO2 (R00451, EC 4.1.1.20). Catalysed by diaminopimelate decarboxylase: lysA (DIP1035).

[Menaquinone biosynthesis, chorismate (+ polyprenyl-PP) => menaquinol (module M00116, partly present)]
Step 1: Chorismate <=> Isochorismate (R01717, EC 5.4.4.2). Catalysed by isochorismate synthase: DIP1114.
Step 2: Isochorismate <=> 2-Succinyl-5-enolpyruvyl-6-hydroxy-3-cyclohexene-1-carboxylate. Isochorismate + 2-Oxoglutarate <=> 2-Succinyl-5-enolpyruvyl-6-hydroxy-3-cyclohexene-1-carboxylate + CO2 (R08165, EC 2.2.1.9). Catalysed by 2-succinyl-5-enolpyruvyl-6-hydroxy-3-cyclohexene-1-carboxylate synthase: DIP0423.
Step 3: 2-Succinyl-5-enolpyruvyl-6-hydroxy-3-cyclohexene-1-carboxylate <=> (1R,6R)-6-Hydroxy-2-succinylcyclohexa-2,4-diene-1-carboxylate. Reaction R08166. No gene is listed for this step.
Step 4: (1R,6R)-6-Hydroxy-2-succinylcyclohexa-2,4-diene-1-carboxylate <=> 2-Succinylbenzoate. 2-Succinylbenzoate + H2O <=> (1R,6R)-6-Hydroxy-2-succinylcyclohexa-2,4-diene-1-carboxylate (R04031, EC 4.2.1.113). Catalysed by o-succinylbenzoate synthase: menC (DIP0422).
Step 5: 2-Succinylbenzoate <=> 2-Succinylbenzoyl-CoA. ATP + 2-Succinylbenzoate + CoA <=> AMP + Diphosphate + 2-Succinylbenzoyl-CoA (R04030, EC 6.2.1.26). Catalysed by o-succinylbenzoate---CoA ligase: DIP0420.
Step 6: 2-Succinylbenzoyl-CoA <=> 1,4-Dihydroxy-2-naphthoyl-CoA. 2-Succinylbenzoyl-CoA <=> 1,4-Dihydroxy-2-naphthoyl-CoA + H2O (R07263, EC 4.1.3.36). Catalysed by naphthoate synthase: menB (DIP0421).
Step 7: 1,4-Dihydroxy-2-naphthoyl-CoA <=> 1,4-Dihydroxy-2-naphthoate. Reaction R07262. No gene is listed for this step.
Step 8: 1,4-Dihydroxy-2-naphthoate + all-trans-Polyprenyl diphosphate <=> Demethylmenaquinol. all-trans-Polyprenyl diphosphate + 1,4-Dihydroxy-2-naphthoate <=> Demethylmenaquinol + Diphosphate + CO2 (R10757, EC 2.5.1.74). Catalysed by 1,4-dihydroxy-2-naphthoate polyprenyltransferase: menA (DIP0418).
Step 9: Demethylmenaquinol <=> Menaquinol. Demethylmenaquinol + S-Adenosyl-L-methionine <=> Menaquinol + S-Adenosyl-L-homocysteine (R09736, EC 2.1.1.163). Catalysed by demethylmenaquinone methyltransferase / 2-methoxy-6-polyprenyl-1,4-benzoquinol methylase: menH (DIP0426).

[Ornithine-ammonia cycle (module M00978, partly present)]
Step 1: Ammonia <=> L-Glutamine. ATP + L-Glutamate + Ammonia <=> ADP + Orthophosphate + L-Glutamine (R00253, EC 6.3.1.2). Catalysed by glutamine synthetase: glnA1 (DIP1644), glnA2 (DIP1671).
Step 2: L-Glutamine <=> Carbamoyl phosphate. 2 ATP + L-Glutamine + HCO3- + H2O <=> 2 ADP + Orthophosphate + L-Glutamate + Carbamoyl phosphate (R00575, EC 6.3.5.5). Catalysed by carbamoyl-phosphate synthase large subunit: carB (DIP1331); carbamoyl-phosphate synthase small subunit: carA (DIP1332).
Step 3: Carbamoyl phosphate <=> L-Citrulline. Carbamoyl phosphate + L-Ornithine <=> Orthophosphate + L-Citrulline (R01398, EC 2.1.3.3). Catalysed by ornithine carbamoyltransferase: argF (DIP1171).
Step 4: L-Citrulline <=> N-(L-Arginino)succinate. ATP + L-Citrulline + L-Aspartate <=> AMP + Diphosphate + N-(L-Arginino)succinate (R01954, EC 6.3.4.5). Catalysed by argininosuccinate synthase: argG (DIP1173).
Step 5: N-(L-Arginino)succinate <=> L-Arginine. N-(L-Arginino)succinate <=> Fumarate + L-Arginine (R01086, EC 4.3.2.1). Catalysed by argininosuccinate lyase: argH (DIP1174).
Step 6: L-Arginine <=> CO2 + Ammonia. Reaction R13308. No gene is listed for this step.

[Glyoxylate cycle (module M00012, partly present)]
Step 1: Acetyl-CoA + Oxaloacetate <=> Citrate. Citrate + CoA <=> Acetyl-CoA + H2O + Oxaloacetate (R00351, EC 2.3.3.1). Catalysed by citrate synthase: gltA (DIP0785).
Step 2: Citrate <=> cis-Aconitate. Citrate <=> cis-Aconitate + H2O (R01325, EC 4.2.1.3). Catalysed by aconitate hydratase: acnA (DIP1283).
Step 3: cis-Aconitate <=> Isocitrate. Isocitrate <=> cis-Aconitate + H2O (R01900, EC 4.2.1.3). Catalysed by aconitate hydratase: acnA.
Step 4: Isocitrate <=> Glyoxylate. Reaction R00479. No gene is listed for this step.
Step 5: Acetyl-CoA + Glyoxylate => (S)-Malate. Reaction R00472 or R00473 then R10612. No gene is listed for this step.
Step 6: (S)-Malate <=> Oxaloacetate. (S)-Malate + NAD+ <=> Oxaloacetate + NADH + H+ (R00342, EC 1.1.1.37). Catalysed by malate dehydrogenase: mdh (DIP1787).

[Pantothenate biosynthesis, valine/L-aspartate => pantothenate (module M00119, partly present)]
Step 1: L-Valine <=> 3-Methyl-2-oxobutanoic acid. Reaction R01214 (ilvE), as in step 5 of module M00019.
Step 2: 3-Methyl-2-oxobutanoic acid <=> 2-Dehydropantoate. 5,10-Methylenetetrahydrofolate + 3-Methyl-2-oxobutanoic acid + H2O <=> Tetrahydrofolate + 2-Dehydropantoate (R01226, EC 2.1.2.11). Catalysed by 3-methyl-2-oxobutanoate hydroxymethyltransferase: panB (DIP2358).
Step 3: 2-Dehydropantoate <=> (R)-Pantoate. (R)-Pantoate + NADP+ <=> 2-Dehydropantoate + NADPH + H+ (R02472, EC 1.1.1.169). Catalysed by 2-dehydropantoate 2-reductase: DIP0950.
Step 4: New starting compound: L-Aspartate <=> beta-Alanine. Reaction R00489. No gene is listed for this step.
Step 5: (R)-Pantoate + beta-Alanine <=> Pantothenate. ATP + (R)-Pantoate + beta-Alanine <=> AMP + Diphosphate + Pantothenate (R02473, EC 6.3.2.1). Catalysed by pantoate--beta-alanine ligase: DIP1993, panC (DIP2357).

[Phenylalanine biosynthesis, chorismate => phenylpyruvate => phenylalanine (module M00024, partly present)]
Step 1: Chorismate <=> Prephenate (R01715, EC 5.4.99.5). Catalysed by chorismate mutase: DIP0834.
Step 2: Prephenate <=> Phenylpyruvate. Prephenate <=> Phenylpyruvate + H2O + CO2 (R01373, EC 4.2.1.51). Catalysed by prephenate dehydratase: pheA (DIP2246).
Step 3: Phenylpyruvate <=> L-Phenylalanine. L-Phenylalanine + 2-Oxoglutarate <=> Phenylpyruvate + L-Glutamate (R00694, EC 2.6.1.9). Catalysed by histidinol-phosphate aminotransferase: DIP0178, hisC, DIP1681.

[Trehalose biosynthesis, D-glucose-1P => trehalose (module M00565, partly present)]
Step 1: D-Glucose 1-phosphate <=> ADP-glucose. ATP + D-Glucose 1-phosphate <=> Diphosphate + ADP-glucose (R00948, EC 2.7.7.27). Catalysed by glucose-1-phosphate adenylyltransferase: glgC (DIP0992).
Step 2: ADP-glucose <=> Amylose. Reaction R02421. No gene is listed for this step.
Step 3: Amylose <=> Starch (R02110, EC 2.4.1.18). Catalysed by 1,4-alpha-glucan branching enzyme: glgB (DIP1065).
Step 4: Starch <=> Maltodextrin. Starch + n H2O <=> (n+1) Maltodextrin (R11261, EC 3.2.1.68). Catalysed by isoamylase: glgX (DIP1572).
Step 5: Maltodextrin <=> 1-alpha-D-[(1->4)-alpha-D-Glucosyl](n-1)-alpha-D-glucopyranoside. Reaction R01824. No gene is listed for this step.
Step 6: 1-alpha-D-[(1->4)-alpha-D-Glucosyl](n-1)-alpha-D-glucopyranoside <=> alpha,alpha-Trehalose. Reaction R11256. No gene is listed for this step.

[Further reactions]
- 2-Phosphoglycolate <=> Glycolate. 2-Phosphoglycolate + H2O <=> Glycolate + Orthophosphate (R01334, EC 3.1.3.18). Catalysed by phosphoglycolate phosphatase: DIP1682.
- Hydrogen peroxide <=> Oxygen. 2 Hydrogen peroxide <=> Oxygen + 2 H2O (R00009, EC 1.11.1.6). Catalysed by catalase: cat (DIP0281).
- Glycine <=> L-Serine. 5,10-Methylenetetrahydrofolate + Glycine + H2O <=> Tetrahydrofolate + L-Serine (R00945, EC 2.1.2.1). Catalysed by glycine hydroxymethyltransferase: glyA (DIP0932).
- Glycine <=> Ammonia. Glycine + Tetrahydrofolate + NAD+ <=> 5,10-Methylenetetrahydrofolate + Ammonia + CO2 + NADH + H+ (R01221, EC 1.4.1.27). Catalysed by dihydrolipoyl dehydrogenase: lpd (DIP0368).
- 2-Methoxy-6-all-trans-polyprenyl-1,4-benzoquinol <=> 5-Methoxy-2-methyl-3-(all-trans-polyprenyl)benzene-1,4-diol. S-Adenosyl-L-methionine + 2-Methoxy-6-all-trans-polyprenyl-1,4-benzoquinol <=> S-Adenosyl-L-homocysteine + 5-Methoxy-2-methyl-3-(all-trans-polyprenyl)benzene-1,4-diol (R09737, EC 2.1.1.201). Catalysed by demethylmenaquinone methyltransferase / 2-methoxy-6-polyprenyl-1,4-benzoquinol methylase: menH.
- D-Fructose 6-phosphate <=> D-Mannose 6-phosphate. D-Mannose 6-phosphate <=> D-Fructose 6-phosphate (R00772, EC 5.3.1.8). Catalysed by mannose-6-phosphate isomerase: DIP0689.
- D-Mannose 6-phosphate <=> D-Mannose 1-phosphate (R01818, EC 5.4.2.8). Catalysed by phosphomannomutase: DIP0274, DIP0687.
- D-Mannose 1-phosphate <=> GDP-mannose. GTP + D-Mannose 1-phosphate <=> Diphosphate + GDP-mannose (R00885, EC 2.7.7.13). Catalysed by mannose-1-phosphate guanylyltransferase: DIP0682.
- Uroporphyrinogen III <=> Precorrin 2. 2 S-Adenosyl-L-methionine + Uroporphyrinogen III <=> 2 S-Adenosyl-L-homocysteine + Precorrin 2 (R03194, EC 2.1.1.107). Catalysed by uroporphyrin-III C-methyltransferase: DIP1484; uroporphyrinogen III methyltransferase / synthase: DIP0402.
- Anthraniloyl-CoA <=> 2-Methylquinolin-4-ol. Anthraniloyl-CoA + 2 Malonyl-CoA <=> 2-Methylquinolin-4-ol + 3 CO2 + 3 CoA (R12049, EC 2.3.1.-). Catalysed by acyl carrier protein: DIP1692.
- Indoleglycerol phosphate <=> Indole. Indoleglycerol phosphate <=> Indole + D-Glyceraldehyde 3-phosphate (R02340, EC 4.2.1.20). Catalysed by tryptophan synthase alpha chain: trpA; tryptophan synthase beta chain: trpB1, trpB2.
- L-Methionine <=> S-Adenosyl-L-methionine. Orthophosphate + Diphosphate + S-Adenosyl-L-methionine <=> ATP + L-Methionine + H2O (R00177, EC 2.5.1.6). Catalysed by S-adenosylmethionine synthetase: metK (DIP1325).
- Fe-coproporphyrin III <=> Heme. Fe-coproporphyrin III + 2 S-Adenosyl-L-methionine <=> Heme + 2 CO2 + 2 5'-Deoxyadenosine + 2 L-Methionine (R12002, EC 1.3.98.6). Catalysed by AdoMet-dependent heme synthase: DIP1153.
- Fe-coproporphyrin III <=> Heme. Fe-coproporphyrin III + 2 Hydrogen peroxide <=> Heme + 2 CO2 + 4 H2O (R11522, EC 1.3.98.5). Catalysed by hydrogen peroxide-dependent heme synthase: DIP1394.
- L-Arogenate <=> L-Phenylalanine. L-Arogenate <=> L-Phenylalanine + H2O + CO2 (R00691, EC 4.2.1.51). Catalysed by prephenate dehydratase: pheA.
